Transport in Lactobacillus delbrueckii subsp. bulgaricus
Subsystem of Lactobacillus delbrueckii subsp. bulgaricus strain Vib27 (Tjmoutinho/Lactobacillus), a genome-scale metabolic model of Lactobacillus delbrueckii subsp. bulgaricus. It holds 91 reactions and 71 genes.
The model file names no subsystems; reactions are grouped by the subsystem or pathway that their identifiers have in BiGG, VMH, KEGG or MetaCyc, so a group may be only a fragment of its pathway.

1. L-methionine R-oxide transport via ABC system (rxn05614_c)
   H2O [cytosol] + ATP [cytosol] + L-methionine R-oxide [extracellular] -> ADP [cytosol] + Phosphate [cytosol] + H+ [cytosol] + L-methionine R-oxide [cytosol]
   Genes: (1585_._10_._peg_._57 or 1585_._10_._peg_._819) and 1585_._10_._peg_._821

2. Lead (Pb+2) ABC transporter (rxn10344_c)
   H2O [cytosol] + ATP [cytosol] + Pb [cytosol] -> ADP [cytosol] + Phosphate [cytosol] + H+ [cytosol] + Pb [extracellular]
   Genes: 1585_._10_._peg_._634 or 1585_._10_._peg_._971

3. glycine transport in/out via proton symport (rxn05582_c), EC 2.A.3.1.-
   Glycine [extracellular] + H+ [extracellular] <-> Glycine [cytosol] + H+ [cytosol]
   Genes: 1585_._10_._peg_._2127

4. oligopeptide-transporting ATPase (rxn05542_c), EC 3.6.3.23, 3.A.1.5.-
   H2O [cytosol] + ATP [cytosol] + L-alanylglycine [extracellular] -> ADP [cytosol] + Phosphate [cytosol] + H+ [cytosol] + L-alanylglycine [cytosol]
   Genes: (1585_._10_._peg_._1123 or 1585_._10_._peg_._230) or (1585_._10_._peg_._1121 or 1585_._10_._peg_._228) or (1585_._10_._peg_._1124 or 1585_._10_._peg_._229) or (1585_._10_._peg_._1119 or 1585_._10_._peg_._1120 or 1585_._10_._peg_._1148 or 1585_._10_._peg_._1149 or 1585_._10_._peg_._1150 or 1585_._10_._peg_._161 or 1585_._10_._peg_._162 or 1585_._10_._peg_._163 or 1585_._10_._peg_._1749 or 1585_._10_._peg_._1785 or 1585_._10_._peg_._1815 or 1585_._10_._peg_._1817 or 1585_._10_._peg_._1818 or 1585_._10_._peg_._2067 or 1585_._10_._peg_._218 or 1585_._10_._peg_._219 or 1585_._10_._peg_._220 or 1585_._10_._peg_._221 or 1585_._10_._peg_._223 or 1585_._10_._peg_._224 or 1585_._10_._peg_._225 or 1585_._10_._peg_._226 or 1585_._10_._peg_._330 or 1585_._10_._peg_._393 or 1585_._10_._peg_._394 or 1585_._10_._peg_._719 or 1585_._10_._peg_._720 or 1585_._10_._peg_._721 or 1585_._10_._peg_._812)

5. Dipeptide transport via ABC system (ala-thr) (rxn05545_c), EC 3.A.1.5.-
   H2O [cytosol] + ATP [cytosol] + ala-L-Thr-L [extracellular] -> ADP [cytosol] + Phosphate [cytosol] + H+ [cytosol] + ala-L-Thr-L [cytosol]
   Genes: (1585_._10_._peg_._1123 or 1585_._10_._peg_._230) or (1585_._10_._peg_._1121 or 1585_._10_._peg_._228) or (1585_._10_._peg_._1124 or 1585_._10_._peg_._229) or (1585_._10_._peg_._1119 or 1585_._10_._peg_._1120 or 1585_._10_._peg_._1148 or 1585_._10_._peg_._1149 or 1585_._10_._peg_._1150 or 1585_._10_._peg_._161 or 1585_._10_._peg_._162 or 1585_._10_._peg_._163 or 1585_._10_._peg_._1749 or 1585_._10_._peg_._1785 or 1585_._10_._peg_._1815 or 1585_._10_._peg_._1817 or 1585_._10_._peg_._1818 or 1585_._10_._peg_._2067 or 1585_._10_._peg_._218 or 1585_._10_._peg_._219 or 1585_._10_._peg_._220 or 1585_._10_._peg_._221 or 1585_._10_._peg_._223 or 1585_._10_._peg_._224 or 1585_._10_._peg_._225 or 1585_._10_._peg_._226 or 1585_._10_._peg_._330 or 1585_._10_._peg_._393 or 1585_._10_._peg_._394 or 1585_._10_._peg_._719 or 1585_._10_._peg_._720 or 1585_._10_._peg_._721 or 1585_._10_._peg_._812)

6. Dipeptide transport via ABC system (ala-glu) (rxn05541_c), EC 3.A.1.5.-
   H2O [cytosol] + ATP [cytosol] + ala-L-glu-L [extracellular] -> ADP [cytosol] + Phosphate [cytosol] + H+ [cytosol] + ala-L-glu-L [cytosol]
   Genes: (1585_._10_._peg_._1123 or 1585_._10_._peg_._230) or (1585_._10_._peg_._1121 or 1585_._10_._peg_._228) or (1585_._10_._peg_._1124 or 1585_._10_._peg_._229) or (1585_._10_._peg_._1119 or 1585_._10_._peg_._1120 or 1585_._10_._peg_._1148 or 1585_._10_._peg_._1149 or 1585_._10_._peg_._1150 or 1585_._10_._peg_._161 or 1585_._10_._peg_._162 or 1585_._10_._peg_._163 or 1585_._10_._peg_._1749 or 1585_._10_._peg_._1785 or 1585_._10_._peg_._1815 or 1585_._10_._peg_._1817 or 1585_._10_._peg_._1818 or 1585_._10_._peg_._2067 or 1585_._10_._peg_._218 or 1585_._10_._peg_._219 or 1585_._10_._peg_._220 or 1585_._10_._peg_._221 or 1585_._10_._peg_._223 or 1585_._10_._peg_._224 or 1585_._10_._peg_._225 or 1585_._10_._peg_._226 or 1585_._10_._peg_._330 or 1585_._10_._peg_._393 or 1585_._10_._peg_._394 or 1585_._10_._peg_._719 or 1585_._10_._peg_._720 or 1585_._10_._peg_._721 or 1585_._10_._peg_._812)

7. salicin transport via PEP:Pyr PTS (rxn05647_c)
   Phosphoenolpyruvate [cytosol] + Salicin [extracellular] <-> Pyruvate [cytosol] + Salicin-6P [cytosol]
   Genes: 1585_._10_._peg_._540

8. D-glucosamine transport via PEP:Pyr PTS (rxn05569_c)
   Phosphoenolpyruvate [cytosol] + GLUM [extracellular] <-> Pyruvate [cytosol] + D-Glucosamine phosphate [cytosol]
   Genes: 1585_._10_._peg_._540

9. D-fructose transport via PEP:Pyr PTS (rxn05560_c)
   Phosphoenolpyruvate [cytosol] + D-Fructose [extracellular] <-> Pyruvate [cytosol] + D-fructose-1-phosphate [cytosol]
   Genes: 1585_._10_._peg_._1398 and 1585_._10_._peg_._1398 and 1585_._10_._peg_._1398 and 1585_._10_._peg_._540

10. mannitol transport via PEP:Pyr PTS (rxn05617_c)
   Phosphoenolpyruvate [cytosol] + D-Mannitol [extracellular] <-> Pyruvate [cytosol] + D-mannitol-1-phosphate [cytosol]
   Genes: 1585_._10_._peg_._540

11. maltose transport via PEP:Pyr PTS (rxn05607_c)
   Phosphoenolpyruvate [cytosol] + Maltose [extracellular] <-> Pyruvate [cytosol] + maltose-6-phosphate [cytosol]
   Genes: 1585_._10_._peg_._540

12. sucrose transport via PEP:Pyr PTS (rxn05655_c)
   Phosphoenolpyruvate [cytosol] + Sucrose [extracellular] <-> Pyruvate [cytosol] + 6-Phosphosucrose [cytosol]
   Genes: 1585_._10_._peg_._540

13. Galactitol transport via PEP:Pyr PTS (rxn05567_c)
   Phosphoenolpyruvate [cytosol] + Dulcose [extracellular] <-> Pyruvate [cytosol] + Galactitol 1-phosphate [cytosol]
   Genes: 1585_._10_._peg_._540

14. N-Acetyl-D-glucosamine transport via PEP:Pyr PTS (rxn05485_c)
   Phosphoenolpyruvate [cytosol] + N-Acetyl-D-glucosamine [extracellular] <-> Pyruvate [cytosol] + N-Acetyl-D-glucosamine 6-phosphate [cytosol]
   Genes: 1585_._10_._peg_._540

15. arbutin transport via PEP:Pyr PTS (rxn05501_c)
   Phosphoenolpyruvate [cytosol] + Ursin [extracellular] <-> Pyruvate [cytosol] + Arbutin-6P [cytosol]
   Genes: 1585_._10_._peg_._540

16. D-sorbitol transport via PEP:Pyr PTS (rxn10184_c)
   Phosphoenolpyruvate [cytosol] + Sorbitol [extracellular] <-> Pyruvate [cytosol] + Sorbitol 6-phosphate [cytosol]
   Genes: 1585_._10_._peg_._540

17. D-mannose transport via PEP:Pyr PTS (rxn05610_c)
   Phosphoenolpyruvate [cytosol] + D-Mannose [extracellular] <-> Pyruvate [cytosol] + D-mannose-6-phosphate [cytosol]
   Genes: 1585_._10_._peg_._2131 or (1585_._10_._peg_._2132 and 1585_._10_._peg_._2133 and 1585_._10_._peg_._2133 and 1585_._10_._peg_._540)

18. D-glucose transport via PEP:Pyr PTS (rxn05226_c)
   D-Glucose [extracellular] + Phosphoenolpyruvate [cytosol] <-> Pyruvate [cytosol] + D-glucose-6-phosphate [cytosol]
   Genes: 1585_._10_._peg_._540

19. trehalose transport via PEP:Pyr PTS (rxn02005_c)
   Phosphoenolpyruvate [cytosol] + TRHL [extracellular] <-> Pyruvate [cytosol] + Trehalose 6-phosphate [cytosol]
   Genes: 1585_._10_._peg_._540

20. cellobiose transport via PEP:Pyr PTS (rxn05518_c)
   Phosphoenolpyruvate [cytosol] + CELB [extracellular] <-> Pyruvate [cytosol] + cellobiose 6-phoshate [cytosol]
   Genes: 1585_._10_._peg_._1308 or 1585_._10_._peg_._507

21. Cadmium-translocating P-type ATPase (rxn05516_c), EC 3.6.3.3, 3.6.3.46, 3.A.3.-.-
   H2O [cytosol] + ATP [cytosol] + Cd2+ [cytosol] -> ADP [cytosol] + Phosphate [cytosol] + H+ [cytosol] + Cd2+ [extracellular]
   Genes: 1585_._10_._peg_._634 or 1585_._10_._peg_._971

22. H2Ot5 (rxn05319_c)
   H2O [cytosol] -> H2O [extracellular]

23. oligopeptide-transporting ATPase (rxn05539_c), EC 3.6.3.23, 3.A.1.5.-
   H2O [cytosol] + ATP [cytosol] + Cys-Gly [extracellular] -> ADP [cytosol] + Phosphate [cytosol] + H+ [cytosol] + Cys-Gly [cytosol]
   Genes: (1585_._10_._peg_._1123 or 1585_._10_._peg_._230) or (1585_._10_._peg_._1121 or 1585_._10_._peg_._228) or (1585_._10_._peg_._1124 or 1585_._10_._peg_._229) or (1585_._10_._peg_._1119 or 1585_._10_._peg_._1120 or 1585_._10_._peg_._1148 or 1585_._10_._peg_._1149 or 1585_._10_._peg_._1150 or 1585_._10_._peg_._161 or 1585_._10_._peg_._162 or 1585_._10_._peg_._163 or 1585_._10_._peg_._1749 or 1585_._10_._peg_._1785 or 1585_._10_._peg_._1815 or 1585_._10_._peg_._1817 or 1585_._10_._peg_._1818 or 1585_._10_._peg_._2067 or 1585_._10_._peg_._218 or 1585_._10_._peg_._219 or 1585_._10_._peg_._220 or 1585_._10_._peg_._221 or 1585_._10_._peg_._223 or 1585_._10_._peg_._224 or 1585_._10_._peg_._225 or 1585_._10_._peg_._226 or 1585_._10_._peg_._330 or 1585_._10_._peg_._393 or 1585_._10_._peg_._394 or 1585_._10_._peg_._719 or 1585_._10_._peg_._720 or 1585_._10_._peg_._721 or 1585_._10_._peg_._812)

24. Ammonia transport via diffusion (rxn05466_c)
   NH3 [extracellular] <-> NH3 [cytosol]
   Genes: 1585_._10_._peg_._1759

25. arginine/ornithine antiporter (rxn10131_c)
   L-Arginine [extracellular] + Ornithine [cytosol] <-> L-Arginine [cytosol] + Ornithine [extracellular]
   Genes: 1585_._10_._peg_._1842 or 1585_._10_._peg_._2146

26. oligopeptide-transporting ATPase (rxn05535_c), EC 3.6.3.23, 3.A.1.5.-
   H2O [cytosol] + ATP [cytosol] + Gly-Met [extracellular] -> ADP [cytosol] + Phosphate [cytosol] + H+ [cytosol] + Gly-Met [cytosol]
   Genes: (1585_._10_._peg_._1123 or 1585_._10_._peg_._230) or (1585_._10_._peg_._1121 or 1585_._10_._peg_._228) or (1585_._10_._peg_._1124 or 1585_._10_._peg_._229) or (1585_._10_._peg_._1119 or 1585_._10_._peg_._1120 or 1585_._10_._peg_._1148 or 1585_._10_._peg_._1149 or 1585_._10_._peg_._1150 or 1585_._10_._peg_._161 or 1585_._10_._peg_._162 or 1585_._10_._peg_._163 or 1585_._10_._peg_._1749 or 1585_._10_._peg_._1785 or 1585_._10_._peg_._1815 or 1585_._10_._peg_._1817 or 1585_._10_._peg_._1818 or 1585_._10_._peg_._2067 or 1585_._10_._peg_._218 or 1585_._10_._peg_._219 or 1585_._10_._peg_._220 or 1585_._10_._peg_._221 or 1585_._10_._peg_._223 or 1585_._10_._peg_._224 or 1585_._10_._peg_._225 or 1585_._10_._peg_._226 or 1585_._10_._peg_._330 or 1585_._10_._peg_._393 or 1585_._10_._peg_._394 or 1585_._10_._peg_._719 or 1585_._10_._peg_._720 or 1585_._10_._peg_._721 or 1585_._10_._peg_._812)

27. phosphate-transporting ATPase (rxn05145_c), EC 3.6.3.27, 3.A.1.7.-, 7.3.2.1
   H2O [cytosol] + ATP [cytosol] + Phosphate [extracellular] <-> ADP [cytosol] + 2 Phosphate [cytosol] + H+ [cytosol]
   Genes: 1585_._10_._peg_._1825 and 1585_._10_._peg_._1826 and 1585_._10_._peg_._1827 and 1585_._10_._peg_._1828

28. nonpolar-amino-acid-transporting ATPase (rxn05219_c), EC 3.6.3.22
   H2O [cytosol] + ATP [cytosol] + L-Methionine [extracellular] -> ADP [cytosol] + Phosphate [cytosol] + L-Methionine [cytosol] + H+ [cytosol]
   Genes: (1585_._10_._peg_._57 or 1585_._10_._peg_._819) and 1585_._10_._peg_._821

29. zinc transport via ABC system (rxn05150_c), EC 3.A.1.15.-, 7.2.2.s
   H2O [cytosol] + ATP [cytosol] + Zn2+ [extracellular] -> ADP [cytosol] + Phosphate [cytosol] + Zn2+ [cytosol] + H+ [cytosol]
   Genes: 1585_._10_._peg_._1400

30. oligopeptide-transporting ATPase (rxn05533_c), EC 3.6.3.23, 3.A.1.5.-
   H2O [cytosol] + ATP [cytosol] + ala-L-asp-L [extracellular] -> ADP [cytosol] + Phosphate [cytosol] + H+ [cytosol] + ala-L-asp-L [cytosol]
   Genes: (1585_._10_._peg_._1123 or 1585_._10_._peg_._230) or (1585_._10_._peg_._1121 or 1585_._10_._peg_._228) or (1585_._10_._peg_._1124 or 1585_._10_._peg_._229) or (1585_._10_._peg_._1119 or 1585_._10_._peg_._1120 or 1585_._10_._peg_._1148 or 1585_._10_._peg_._1149 or 1585_._10_._peg_._1150 or 1585_._10_._peg_._161 or 1585_._10_._peg_._162 or 1585_._10_._peg_._163 or 1585_._10_._peg_._1749 or 1585_._10_._peg_._1785 or 1585_._10_._peg_._1815 or 1585_._10_._peg_._1817 or 1585_._10_._peg_._1818 or 1585_._10_._peg_._2067 or 1585_._10_._peg_._218 or 1585_._10_._peg_._219 or 1585_._10_._peg_._220 or 1585_._10_._peg_._221 or 1585_._10_._peg_._223 or 1585_._10_._peg_._224 or 1585_._10_._peg_._225 or 1585_._10_._peg_._226 or 1585_._10_._peg_._330 or 1585_._10_._peg_._393 or 1585_._10_._peg_._394 or 1585_._10_._peg_._719 or 1585_._10_._peg_._720 or 1585_._10_._peg_._721 or 1585_._10_._peg_._812)

31. Gly-Phe ABC transporters (rxn12850_c), EC 3.A.1.5.-
   H2O [cytosol] + ATP [cytosol] + Gly-Phe [extracellular] -> ADP [cytosol] + Phosphate [cytosol] + H+ [cytosol] + Gly-Phe [cytosol]
   Genes: (1585_._10_._peg_._1123 or 1585_._10_._peg_._230) or (1585_._10_._peg_._1121 or 1585_._10_._peg_._228) or (1585_._10_._peg_._1124 or 1585_._10_._peg_._229) or (1585_._10_._peg_._1119 or 1585_._10_._peg_._1120 or 1585_._10_._peg_._1148 or 1585_._10_._peg_._1149 or 1585_._10_._peg_._1150 or 1585_._10_._peg_._161 or 1585_._10_._peg_._162 or 1585_._10_._peg_._163 or 1585_._10_._peg_._1749 or 1585_._10_._peg_._1785 or 1585_._10_._peg_._1815 or 1585_._10_._peg_._1817 or 1585_._10_._peg_._1818 or 1585_._10_._peg_._2067 or 1585_._10_._peg_._218 or 1585_._10_._peg_._219 or 1585_._10_._peg_._220 or 1585_._10_._peg_._221 or 1585_._10_._peg_._223 or 1585_._10_._peg_._224 or 1585_._10_._peg_._225 or 1585_._10_._peg_._226 or 1585_._10_._peg_._330 or 1585_._10_._peg_._393 or 1585_._10_._peg_._394 or 1585_._10_._peg_._719 or 1585_._10_._peg_._720 or 1585_._10_._peg_._721 or 1585_._10_._peg_._812)

32. D-serine transport via proton symport (rxn05649_c), EC 2.A.3.1.-
   H+ [extracellular] + D-Serine [extracellular] <-> H+ [cytosol] + D-Serine [cytosol]
   Genes: 1585_._10_._peg_._2127

33. SERt2 (rxn05307_c), EC 2.A.42.-.-
   L-Serine [extracellular] + H+ [extracellular] <-> L-Serine [cytosol] + H+ [cytosol]
   Genes: 1585_._10_._peg_._2127

34. D-methionine transport via ABC system (rxn05183_c), EC 7.4.2.j
   H2O [cytosol] + ATP [cytosol] + D-Methionine [extracellular] -> ADP [cytosol] + Phosphate [cytosol] + H+ [cytosol] + D-Methionine [cytosol]
   Genes: (1585_._10_._peg_._57 or 1585_._10_._peg_._819) and 1585_._10_._peg_._821

35. Butyro-betaine ABC transport (rxn05193_c)
   H2O [cytosol] + ATP [cytosol] + Butyro-betaine [extracellular] -> ADP [cytosol] + Phosphate [cytosol] + H+ [cytosol] + Butyro-betaine [cytosol]
   Genes: 1585_._10_._peg_._917 and 1585_._10_._peg_._917 and 1585_._10_._peg_._918

36. Gly-Cys ABC transporters (rxn12848_c), EC 3.A.1.5.-
   H2O [cytosol] + ATP [cytosol] + Gly-Cys [extracellular] -> ADP [cytosol] + Phosphate [cytosol] + H+ [cytosol] + Gly-Cys [cytosol]
   Genes: (1585_._10_._peg_._1123 or 1585_._10_._peg_._230) or (1585_._10_._peg_._1121 or 1585_._10_._peg_._228) or (1585_._10_._peg_._1124 or 1585_._10_._peg_._229) or (1585_._10_._peg_._1119 or 1585_._10_._peg_._1120 or 1585_._10_._peg_._1148 or 1585_._10_._peg_._1149 or 1585_._10_._peg_._1150 or 1585_._10_._peg_._161 or 1585_._10_._peg_._162 or 1585_._10_._peg_._163 or 1585_._10_._peg_._1749 or 1585_._10_._peg_._1785 or 1585_._10_._peg_._1815 or 1585_._10_._peg_._1817 or 1585_._10_._peg_._1818 or 1585_._10_._peg_._2067 or 1585_._10_._peg_._218 or 1585_._10_._peg_._219 or 1585_._10_._peg_._220 or 1585_._10_._peg_._221 or 1585_._10_._peg_._223 or 1585_._10_._peg_._224 or 1585_._10_._peg_._225 or 1585_._10_._peg_._226 or 1585_._10_._peg_._330 or 1585_._10_._peg_._393 or 1585_._10_._peg_._394 or 1585_._10_._peg_._719 or 1585_._10_._peg_._720 or 1585_._10_._peg_._721 or 1585_._10_._peg_._812)

37. Xanthine ion-coupled transport (rxn05202_c), EC 2.A.40.-.-
   H+ [extracellular] + XAN [extracellular] <-> H+ [cytosol] + XAN [cytosol]
   Genes: 1585_._10_._peg_._242

38. oligopeptide-transporting ATPase (rxn05547_c), EC 3.6.3.23, 3.A.1.5.-
   H2O [cytosol] + ATP [cytosol] + Gly-Gln [extracellular] -> ADP [cytosol] + Phosphate [cytosol] + H+ [cytosol] + Gly-Gln [cytosol]
   Genes: (1585_._10_._peg_._1123 or 1585_._10_._peg_._230) or (1585_._10_._peg_._1121 or 1585_._10_._peg_._228) or (1585_._10_._peg_._1124 or 1585_._10_._peg_._229) or (1585_._10_._peg_._1119 or 1585_._10_._peg_._1120 or 1585_._10_._peg_._1148 or 1585_._10_._peg_._1149 or 1585_._10_._peg_._1150 or 1585_._10_._peg_._161 or 1585_._10_._peg_._162 or 1585_._10_._peg_._163 or 1585_._10_._peg_._1749 or 1585_._10_._peg_._1785 or 1585_._10_._peg_._1815 or 1585_._10_._peg_._1817 or 1585_._10_._peg_._1818 or 1585_._10_._peg_._2067 or 1585_._10_._peg_._218 or 1585_._10_._peg_._219 or 1585_._10_._peg_._220 or 1585_._10_._peg_._221 or 1585_._10_._peg_._223 or 1585_._10_._peg_._224 or 1585_._10_._peg_._225 or 1585_._10_._peg_._226 or 1585_._10_._peg_._330 or 1585_._10_._peg_._393 or 1585_._10_._peg_._394 or 1585_._10_._peg_._719 or 1585_._10_._peg_._720 or 1585_._10_._peg_._721 or 1585_._10_._peg_._812)

39. riboflavin transport in via proton symport (rxn05645_c)
   H+ [extracellular] + Riboflavin [extracellular] <-> H+ [cytosol] + Riboflavin [cytosol]
   Genes: 1585_._10_._peg_._1639

40. D-alanine transport via proton symport (rxn05494_c), EC 2.A.3.1.-
   H+ [extracellular] + D-Alanine [extracellular] <-> H+ [cytosol] + D-Alanine [cytosol]
   Genes: 1585_._10_._peg_._2127 or 1585_._10_._peg_._2127

41. Glycine betaine transport via ABC system (rxn05181_c), EC 3.A.1.12.-
   H2O [cytosol] + ATP [cytosol] + BET [extracellular] -> ADP [cytosol] + Phosphate [cytosol] + H+ [cytosol] + BET [cytosol]
   Genes: (1585_._10_._peg_._917 and 1585_._10_._peg_._917 and 1585_._10_._peg_._918) or 1585_._10_._peg_._918

42. Gly-Try ABC transporters (rxn12851_c), EC 3.A.1.5.-
   H2O [cytosol] + ATP [cytosol] + Gly-Tyr [extracellular] -> ADP [cytosol] + Phosphate [cytosol] + H+ [cytosol] + Gly-Tyr [cytosol]
   Genes: (1585_._10_._peg_._1123 or 1585_._10_._peg_._230) or (1585_._10_._peg_._1121 or 1585_._10_._peg_._228) or (1585_._10_._peg_._1124 or 1585_._10_._peg_._229) or (1585_._10_._peg_._1119 or 1585_._10_._peg_._1120 or 1585_._10_._peg_._1148 or 1585_._10_._peg_._1149 or 1585_._10_._peg_._1150 or 1585_._10_._peg_._161 or 1585_._10_._peg_._162 or 1585_._10_._peg_._163 or 1585_._10_._peg_._1749 or 1585_._10_._peg_._1785 or 1585_._10_._peg_._1815 or 1585_._10_._peg_._1817 or 1585_._10_._peg_._1818 or 1585_._10_._peg_._2067 or 1585_._10_._peg_._218 or 1585_._10_._peg_._219 or 1585_._10_._peg_._220 or 1585_._10_._peg_._221 or 1585_._10_._peg_._223 or 1585_._10_._peg_._224 or 1585_._10_._peg_._225 or 1585_._10_._peg_._226 or 1585_._10_._peg_._330 or 1585_._10_._peg_._393 or 1585_._10_._peg_._394 or 1585_._10_._peg_._719 or 1585_._10_._peg_._720 or 1585_._10_._peg_._721 or 1585_._10_._peg_._812)

43. ATP phosphohydrolase (ferric-ion-transporting) (rxn05195_c), EC 3.6.3.30, 7.2.2.e
   H2O [cytosol] + ATP [cytosol] + fe3 [extracellular] -> ADP [cytosol] + Phosphate [cytosol] + H+ [cytosol] + fe3 [cytosol]

44. Proton sodium antiport (rxn05209_c)
   H+ [cytosol] + Na+ [extracellular] <-> H+ [extracellular] + Na+ [cytosol]
   Genes: 1585_._10_._peg_._1953 or (1585_._10_._peg_._1953 and 1585_._10_._peg_._2140)

45. cobalt transport in/out via permease (no H+) (rxn10474_c)
   Co2+ [cytosol] <-> Co2+ [extracellular]
   Genes: 1585_._10_._peg_._1544

46. arsenobetaine transport in via ABC system (rxn05504_c)
   H2O [cytosol] + ATP [cytosol] + ARSENOBETAINE [extracellular] -> ADP [cytosol] + Phosphate [cytosol] + H+ [cytosol] + ARSENOBETAINE [cytosol]
   Genes: 1585_._10_._peg_._917 and 1585_._10_._peg_._917 and 1585_._10_._peg_._918

47. L-methionine S-oxide transport via ABC system (rxn05613_c)
   H2O [cytosol] + ATP [cytosol] + L-Methionine S-oxide [extracellular] -> ADP [cytosol] + Phosphate [cytosol] + H+ [cytosol] + L-Methionine S-oxide [cytosol]
   Genes: (1585_._10_._peg_._57 or 1585_._10_._peg_._819) and 1585_._10_._peg_._821

48. Mercury (Hg+2) ABC transporter (rxn10343_c)
   H2O [cytosol] + ATP [cytosol] + Hg2+ [cytosol] -> ADP [cytosol] + Phosphate [cytosol] + H+ [cytosol] + Hg2+ [extracellular]
   Genes: 1585_._10_._peg_._634 or 1585_._10_._peg_._971

49. oligopeptide-transporting ATPase (rxn05544_c), EC 3.6.3.23, 3.A.1.5.-
   H2O [cytosol] + ATP [cytosol] + Ala-Leu [extracellular] -> ADP [cytosol] + Phosphate [cytosol] + H+ [cytosol] + Ala-Leu [cytosol]
   Genes: (1585_._10_._peg_._1123 or 1585_._10_._peg_._230) or (1585_._10_._peg_._1121 or 1585_._10_._peg_._228) or (1585_._10_._peg_._1124 or 1585_._10_._peg_._229) or (1585_._10_._peg_._1119 or 1585_._10_._peg_._1120 or 1585_._10_._peg_._1148 or 1585_._10_._peg_._1149 or 1585_._10_._peg_._1150 or 1585_._10_._peg_._161 or 1585_._10_._peg_._162 or 1585_._10_._peg_._163 or 1585_._10_._peg_._1749 or 1585_._10_._peg_._1785 or 1585_._10_._peg_._1815 or 1585_._10_._peg_._1817 or 1585_._10_._peg_._1818 or 1585_._10_._peg_._2067 or 1585_._10_._peg_._218 or 1585_._10_._peg_._219 or 1585_._10_._peg_._220 or 1585_._10_._peg_._221 or 1585_._10_._peg_._223 or 1585_._10_._peg_._224 or 1585_._10_._peg_._225 or 1585_._10_._peg_._226 or 1585_._10_._peg_._330 or 1585_._10_._peg_._393 or 1585_._10_._peg_._394 or 1585_._10_._peg_._719 or 1585_._10_._peg_._720 or 1585_._10_._peg_._721 or 1585_._10_._peg_._812)

50. oligopeptide-transporting ATPase (rxn05537_c), EC 3.6.3.23
   H2O [cytosol] + ATP [cytosol] + gly-asp-L [extracellular] -> ADP [cytosol] + Phosphate [cytosol] + H+ [cytosol] + gly-asp-L [cytosol]
   Genes: (1585_._10_._peg_._1123 or 1585_._10_._peg_._230) or (1585_._10_._peg_._1121 or 1585_._10_._peg_._228) or (1585_._10_._peg_._1124 or 1585_._10_._peg_._229) or (1585_._10_._peg_._1119 or 1585_._10_._peg_._1120 or 1585_._10_._peg_._1148 or 1585_._10_._peg_._1149 or 1585_._10_._peg_._1150 or 1585_._10_._peg_._161 or 1585_._10_._peg_._162 or 1585_._10_._peg_._163 or 1585_._10_._peg_._1749 or 1585_._10_._peg_._1785 or 1585_._10_._peg_._1815 or 1585_._10_._peg_._1817 or 1585_._10_._peg_._1818 or 1585_._10_._peg_._2067 or 1585_._10_._peg_._218 or 1585_._10_._peg_._219 or 1585_._10_._peg_._220 or 1585_._10_._peg_._221 or 1585_._10_._peg_._223 or 1585_._10_._peg_._224 or 1585_._10_._peg_._225 or 1585_._10_._peg_._226 or 1585_._10_._peg_._330 or 1585_._10_._peg_._393 or 1585_._10_._peg_._394 or 1585_._10_._peg_._719 or 1585_._10_._peg_._720 or 1585_._10_._peg_._721 or 1585_._10_._peg_._812)

51. Hypoxanthine ion-coupled transport (rxn05201_c)
   H+ [extracellular] + HYXN [extracellular] <-> H+ [cytosol] + HYXN [cytosol]
   Genes: 1585_._10_._peg_._1982

52. Crotono-betaine ABC transport (rxn05192_c)
   H2O [cytosol] + ATP [cytosol] + crotonobetaine [extracellular] -> ADP [cytosol] + Phosphate [cytosol] + H+ [cytosol] + crotonobetaine [cytosol]
   Genes: 1585_._10_._peg_._917 and 1585_._10_._peg_._917 and 1585_._10_._peg_._918

53. Dipeptide transport via ABC system (gly-pro-L) (rxn05538_c), EC 3.A.1.5.-
   H2O [cytosol] + ATP [cytosol] + gly-pro-L [extracellular] -> ADP [cytosol] + Phosphate [cytosol] + H+ [cytosol] + gly-pro-L [cytosol]
   Genes: (1585_._10_._peg_._1123 or 1585_._10_._peg_._230) or (1585_._10_._peg_._1121 or 1585_._10_._peg_._228) or (1585_._10_._peg_._1124 or 1585_._10_._peg_._229) or (1585_._10_._peg_._1119 or 1585_._10_._peg_._1120 or 1585_._10_._peg_._1148 or 1585_._10_._peg_._1149 or 1585_._10_._peg_._1150 or 1585_._10_._peg_._161 or 1585_._10_._peg_._162 or 1585_._10_._peg_._163 or 1585_._10_._peg_._1749 or 1585_._10_._peg_._1785 or 1585_._10_._peg_._1815 or 1585_._10_._peg_._1817 or 1585_._10_._peg_._1818 or 1585_._10_._peg_._2067 or 1585_._10_._peg_._218 or 1585_._10_._peg_._219 or 1585_._10_._peg_._220 or 1585_._10_._peg_._221 or 1585_._10_._peg_._223 or 1585_._10_._peg_._224 or 1585_._10_._peg_._225 or 1585_._10_._peg_._226 or 1585_._10_._peg_._330 or 1585_._10_._peg_._393 or 1585_._10_._peg_._394 or 1585_._10_._peg_._719 or 1585_._10_._peg_._720 or 1585_._10_._peg_._721 or 1585_._10_._peg_._812)

54. Gly-Leu ABC transporters (rxn12849_c), EC 3.A.1.5.-
   H2O [cytosol] + ATP [cytosol] + Gly-Leu [extracellular] -> ADP [cytosol] + Phosphate [cytosol] + H+ [cytosol] + Gly-Leu [cytosol]
   Genes: (1585_._10_._peg_._1123 or 1585_._10_._peg_._230) or (1585_._10_._peg_._1121 or 1585_._10_._peg_._228) or (1585_._10_._peg_._1124 or 1585_._10_._peg_._229) or (1585_._10_._peg_._1119 or 1585_._10_._peg_._1120 or 1585_._10_._peg_._1148 or 1585_._10_._peg_._1149 or 1585_._10_._peg_._1150 or 1585_._10_._peg_._161 or 1585_._10_._peg_._162 or 1585_._10_._peg_._163 or 1585_._10_._peg_._1749 or 1585_._10_._peg_._1785 or 1585_._10_._peg_._1815 or 1585_._10_._peg_._1817 or 1585_._10_._peg_._1818 or 1585_._10_._peg_._2067 or 1585_._10_._peg_._218 or 1585_._10_._peg_._219 or 1585_._10_._peg_._220 or 1585_._10_._peg_._221 or 1585_._10_._peg_._223 or 1585_._10_._peg_._224 or 1585_._10_._peg_._225 or 1585_._10_._peg_._226 or 1585_._10_._peg_._330 or 1585_._10_._peg_._393 or 1585_._10_._peg_._394 or 1585_._10_._peg_._719 or 1585_._10_._peg_._720 or 1585_._10_._peg_._721 or 1585_._10_._peg_._812)

55. Biotin ABC transporter (rxn05223_c)
   H2O [cytosol] + ATP [cytosol] + BIOT [extracellular] -> ADP [cytosol] + Phosphate [cytosol] + H+ [cytosol] + BIOT [cytosol]
   Genes: 1585_._10_._peg_._38

56. O2 transport via diffusion (rxn05468_c)
   O2 [extracellular] <-> O2 [cytosol]

57. Dipeptide transport via ABC system (gly-glu) (rxn05534_c)
   H2O [cytosol] + ATP [cytosol] + gly-glu-L [extracellular] -> ADP [cytosol] + Phosphate [cytosol] + H+ [cytosol] + gly-glu-L [cytosol]
   Genes: (1585_._10_._peg_._1123 or 1585_._10_._peg_._230) or (1585_._10_._peg_._1121 or 1585_._10_._peg_._228) or (1585_._10_._peg_._1124 or 1585_._10_._peg_._229) or (1585_._10_._peg_._1119 or 1585_._10_._peg_._1120 or 1585_._10_._peg_._1148 or 1585_._10_._peg_._1149 or 1585_._10_._peg_._1150 or 1585_._10_._peg_._161 or 1585_._10_._peg_._162 or 1585_._10_._peg_._163 or 1585_._10_._peg_._1749 or 1585_._10_._peg_._1785 or 1585_._10_._peg_._1815 or 1585_._10_._peg_._1817 or 1585_._10_._peg_._1818 or 1585_._10_._peg_._2067 or 1585_._10_._peg_._218 or 1585_._10_._peg_._219 or 1585_._10_._peg_._220 or 1585_._10_._peg_._221 or 1585_._10_._peg_._223 or 1585_._10_._peg_._224 or 1585_._10_._peg_._225 or 1585_._10_._peg_._226 or 1585_._10_._peg_._330 or 1585_._10_._peg_._393 or 1585_._10_._peg_._394 or 1585_._10_._peg_._719 or 1585_._10_._peg_._720 or 1585_._10_._peg_._721 or 1585_._10_._peg_._812)

58. oligopeptide-transporting ATPase (rxn05540_c), EC 3.6.3.23, 3.A.1.5.-
   H2O [cytosol] + ATP [cytosol] + Ala-Gln [extracellular] -> ADP [cytosol] + Phosphate [cytosol] + H+ [cytosol] + Ala-Gln [cytosol]
   Genes: (1585_._10_._peg_._1123 or 1585_._10_._peg_._230) or (1585_._10_._peg_._1121 or 1585_._10_._peg_._228) or (1585_._10_._peg_._1124 or 1585_._10_._peg_._229) or (1585_._10_._peg_._1119 or 1585_._10_._peg_._1120 or 1585_._10_._peg_._1148 or 1585_._10_._peg_._1149 or 1585_._10_._peg_._1150 or 1585_._10_._peg_._161 or 1585_._10_._peg_._162 or 1585_._10_._peg_._163 or 1585_._10_._peg_._1749 or 1585_._10_._peg_._1785 or 1585_._10_._peg_._1815 or 1585_._10_._peg_._1817 or 1585_._10_._peg_._1818 or 1585_._10_._peg_._2067 or 1585_._10_._peg_._218 or 1585_._10_._peg_._219 or 1585_._10_._peg_._220 or 1585_._10_._peg_._221 or 1585_._10_._peg_._223 or 1585_._10_._peg_._224 or 1585_._10_._peg_._225 or 1585_._10_._peg_._226 or 1585_._10_._peg_._330 or 1585_._10_._peg_._393 or 1585_._10_._peg_._394 or 1585_._10_._peg_._719 or 1585_._10_._peg_._720 or 1585_._10_._peg_._721 or 1585_._10_._peg_._812)

59. Uracil permease (rxn05197_c), EC 2.A.40.-.-
   H+ [extracellular] + Uracil [extracellular] <-> H+ [cytosol] + Uracil [cytosol]
   Genes: 1585_._10_._peg_._511

60. ATP phosphohydrolase (polar-amino-acid-importing) (rxn05155_c), EC 3.6.3.21, 7.4.2.1
   H2O [cytosol] + ATP [cytosol] + L-Glutamine [extracellular] -> ADP [cytosol] + Phosphate [cytosol] + L-Glutamine [cytosol] + H+ [cytosol]
   Genes: 1585_._10_._peg_._1981 or 1585_._10_._peg_._482

61. Dipeptide transport via ABC system (met-ala) (rxn05536_c), EC 3.A.1.5.-
   H2O [cytosol] + ATP [cytosol] + met-L-ala-L [extracellular] -> ADP [cytosol] + Phosphate [cytosol] + H+ [cytosol] + met-L-ala-L [cytosol]
   Genes: (1585_._10_._peg_._1123 or 1585_._10_._peg_._230) or (1585_._10_._peg_._1121 or 1585_._10_._peg_._228) or (1585_._10_._peg_._1124 or 1585_._10_._peg_._229) or (1585_._10_._peg_._1119 or 1585_._10_._peg_._1120 or 1585_._10_._peg_._1148 or 1585_._10_._peg_._1149 or 1585_._10_._peg_._1150 or 1585_._10_._peg_._161 or 1585_._10_._peg_._162 or 1585_._10_._peg_._163 or 1585_._10_._peg_._1749 or 1585_._10_._peg_._1785 or 1585_._10_._peg_._1815 or 1585_._10_._peg_._1817 or 1585_._10_._peg_._1818 or 1585_._10_._peg_._2067 or 1585_._10_._peg_._218 or 1585_._10_._peg_._219 or 1585_._10_._peg_._220 or 1585_._10_._peg_._221 or 1585_._10_._peg_._223 or 1585_._10_._peg_._224 or 1585_._10_._peg_._225 or 1585_._10_._peg_._226 or 1585_._10_._peg_._330 or 1585_._10_._peg_._393 or 1585_._10_._peg_._394 or 1585_._10_._peg_._719 or 1585_._10_._peg_._720 or 1585_._10_._peg_._721 or 1585_._10_._peg_._812)

62. Dipeptide transport via ABC system (gly-asn) (rxn05546_c), EC 3.A.1.5.-
   H2O [cytosol] + ATP [cytosol] + gly-asn-L [extracellular] -> ADP [cytosol] + Phosphate [cytosol] + H+ [cytosol] + gly-asn-L [cytosol]
   Genes: (1585_._10_._peg_._1123 or 1585_._10_._peg_._230) or (1585_._10_._peg_._1121 or 1585_._10_._peg_._228) or (1585_._10_._peg_._1124 or 1585_._10_._peg_._229) or (1585_._10_._peg_._1119 or 1585_._10_._peg_._1120 or 1585_._10_._peg_._1148 or 1585_._10_._peg_._1149 or 1585_._10_._peg_._1150 or 1585_._10_._peg_._161 or 1585_._10_._peg_._162 or 1585_._10_._peg_._163 or 1585_._10_._peg_._1749 or 1585_._10_._peg_._1785 or 1585_._10_._peg_._1815 or 1585_._10_._peg_._1817 or 1585_._10_._peg_._1818 or 1585_._10_._peg_._2067 or 1585_._10_._peg_._218 or 1585_._10_._peg_._219 or 1585_._10_._peg_._220 or 1585_._10_._peg_._221 or 1585_._10_._peg_._223 or 1585_._10_._peg_._224 or 1585_._10_._peg_._225 or 1585_._10_._peg_._226 or 1585_._10_._peg_._330 or 1585_._10_._peg_._393 or 1585_._10_._peg_._394 or 1585_._10_._peg_._719 or 1585_._10_._peg_._720 or 1585_._10_._peg_._721 or 1585_._10_._peg_._812)

63. Potassium uptake (rxn05206_c), EC 1.A.1.-.-
   K+ [extracellular] <-> K+ [cytosol]
   Genes: 1585_._10_._peg_._1693

64. oligopeptide-transporting ATPase (rxn05543_c), EC 3.6.3.23, 3.A.1.5.-
   H2O [cytosol] + ATP [cytosol] + Ala-His [extracellular] -> ADP [cytosol] + Phosphate [cytosol] + H+ [cytosol] + Ala-His [cytosol]
   Genes: (1585_._10_._peg_._1123 or 1585_._10_._peg_._230) or (1585_._10_._peg_._1121 or 1585_._10_._peg_._228) or (1585_._10_._peg_._1124 or 1585_._10_._peg_._229) or (1585_._10_._peg_._1119 or 1585_._10_._peg_._1120 or 1585_._10_._peg_._1148 or 1585_._10_._peg_._1149 or 1585_._10_._peg_._1150 or 1585_._10_._peg_._161 or 1585_._10_._peg_._162 or 1585_._10_._peg_._163 or 1585_._10_._peg_._1749 or 1585_._10_._peg_._1785 or 1585_._10_._peg_._1815 or 1585_._10_._peg_._1817 or 1585_._10_._peg_._1818 or 1585_._10_._peg_._2067 or 1585_._10_._peg_._218 or 1585_._10_._peg_._219 or 1585_._10_._peg_._220 or 1585_._10_._peg_._221 or 1585_._10_._peg_._223 or 1585_._10_._peg_._224 or 1585_._10_._peg_._225 or 1585_._10_._peg_._226 or 1585_._10_._peg_._330 or 1585_._10_._peg_._393 or 1585_._10_._peg_._394 or 1585_._10_._peg_._719 or 1585_._10_._peg_._720 or 1585_._10_._peg_._721 or 1585_._10_._peg_._812)

65. thiamine transport via ABC system (rxn05177_c), EC 7.6.2.p
   H2O [cytosol] + ATP [cytosol] + Thiamin [extracellular] -> ADP [cytosol] + Phosphate [cytosol] + H+ [cytosol] + Thiamin [cytosol]
   Genes: 1585_._10_._peg_._106 and 1585_._10_._peg_._107

66. CO2 transporter via diffusion (rxn05467_c)
   CO2 [extracellular] <-> CO2 [cytosol]

67. spermidine transport via ABC system (rxn05175_c), EC 3.6.3.31
   H2O [cytosol] + ATP [cytosol] + Spermidine [extracellular] -> ADP [cytosol] + Phosphate [cytosol] + H+ [cytosol] + Spermidine [cytosol]

68. Transport of putrescine, extracellular (rxn05687_c)
   H+ [extracellular] + Putrescine [extracellular] -> H+ [cytosol] + Putrescine [cytosol]

69. manganese transport in via proton symport (rxn05618_c), EC 2.A.55.-.-
   Mn2+ [extracellular] + H+ [extracellular] -> Mn2+ [cytosol] + H+ [cytosol]

70. ARGt2 (rxn05303_c)
   L-Arginine [extracellular] + H+ [extracellular] -> L-Arginine [cytosol] + H+ [cytosol]

71. sulfate transport in via proton symport (rxn05651_c), EC 2.A.53.-.-
   Sulfate [extracellular] + H+ [extracellular] -> Sulfate [cytosol] + H+ [cytosol]

72. L-tryptophan transport in via proton symport (rxn05663_c), EC 2.A.3.1.-
   L-Tryptophan [extracellular] + H+ [extracellular] -> L-Tryptophan [cytosol] + H+ [cytosol]

73. CoA transporter (rxn10832_c)
   CoA [extracellular] -> CoA [cytosol]

74. Heme transport via ABC system (rxn05148_c)
   H2O [cytosol] + ATP [cytosol] + Heme [extracellular] -> ADP [cytosol] + Phosphate [cytosol] + Heme [cytosol] + H+ [cytosol]

75. Dephospho-CoA transporter (rxn13781_c)
   2 H+ [extracellular] + Dephospho-CoA [extracellular] -> 2 H+ [cytosol] + Dephospho-CoA [cytosol]

76. Octadecanoate transport via proton symport (rxn10161_c)
   H+ [extracellular] + ocdca [extracellular] -> H+ [cytosol] + ocdca [cytosol]

77. NADH dehydrogenase (demethylmenaquinone-8 & 2.8 protons) (rxn10124_c), EC 1.6.5.3
   NAD [cytosol] + 2.8 H+ [extracellular] + 2-Demethylmenaquinol 8 [cytosol] -> NADH [cytosol] + 3.8 H+ [cytosol] + 2-Demethylmenaquinone 8 [cytosol]

78. NADP transporter (rxn13360_c)
   NADP [extracellular] -> NADP [cytosol]

79. chlorideion transport out via diffusion (rxn10473_c)
   Cl- [extracellular] -> Cl- [cytosol]

80. M-diaminopimelic acid ABC transport (rxn10145_c), EC 7.4.2.-
   H2O [cytosol] + ATP [cytosol] + meso-2,6-Diaminopimelate [extracellular] -> ADP [cytosol] + Phosphate [cytosol] + H+ [cytosol] + meso-2,6-Diaminopimelate [cytosol]

81. folate transport via proton simport (rxn05255_c)
   H+ [extracellular] + Folate [extracellular] -> H+ [cytosol] + Folate [cytosol]

82. Guanosine ion-coupled transport (rxn05204_c)
   H+ [extracellular] + Guanosine [extracellular] -> H+ [cytosol] + Guanosine [cytosol]

83. L-valine transport in via proton symport (rxn05669_c)
   H+ [extracellular] + L-Valine [extracellular] -> H+ [cytosol] + L-Valine [cytosol]

84. Branched chain amino acid:H+ symporter (Isoleucine) (rxn05244_c)
   H+ [extracellular] + L-Isoleucine [extracellular] -> H+ [cytosol] + L-Isoleucine [cytosol]

85. L-lysine reversible transport via proton symport (rxn09674_c)
   L-Lysine [extracellular] + H+ [extracellular] -> L-Lysine [cytosol] + H+ [cytosol]

86. calcium transport in/out via proton antiporter (rxn05514_c), EC 2.A.19.-.-
   Ca2+ [extracellular] + H+ [cytosol] -> Ca2+ [cytosol] + H+ [extracellular]

87. Menaquinone transport (rxn12664_c)
   Menaquinone 7 [extracellular] -> Menaquinone 7 [cytosol]

88. Copper transport via ABC system (rxn10481_c)
   H2O [cytosol] + ATP [cytosol] + Cu2+ [extracellular] -> ADP [cytosol] + Phosphate [cytosol] + Cu2+ [cytosol] + H+ [cytosol]
   Genes: 1585_._10_._peg_._634 or 1585_._10_._peg_._971

89. Copper-transporting ATPase (rxn05528_c), EC 3.6.3.-, 3.6.3.4, 3.A.3.-.-
   H2O [cytosol] + ATP [cytosol] + Cu2+ [cytosol] -> ADP [cytosol] + Phosphate [cytosol] + Cu2+ [extracellular] + H+ [cytosol]
   Genes: 1585_._10_._peg_._634 or 1585_._10_._peg_._971

90. Mg2+-importing ATPase (rxn10571_c), EC 3.6.3.2, 7.2.2.m
   H2O [cytosol] + ATP [cytosol] + Mg [extracellular] -> ADP [cytosol] + Phosphate [cytosol] + H+ [cytosol] + Mg [cytosol]

91. magnesium transport in/out via permease (no H+) (rxn05616_c), EC 1.A.35.-.-
   Mg [cytosol] <-> Mg [extracellular]
   Genes: 1585_._10_._peg_._1544